Chloroalkane and chloroalkene degradation in Lacticaseibacillus rhamnosus
Subsystem of Lactobacillus rhamnosus strain Lrh15 (Tjmoutinho/Lactobacillus), a genome-scale metabolic model of Lacticaseibacillus rhamnosus. It holds 3 reactions and 3 genes.
The model file names no subsystems; reactions are grouped by the subsystem or pathway that their identifiers have in BiGG, VMH, KEGG or MetaCyc, so a group may be only a fragment of its pathway.

- NAD + trans-3-Chloro-2-propene-1-ol <-> NADH + H+ + 3-Chloroallyl aldehyde in the cytosol. trans-3-Chloro-2-propene-1-ol:NAD+ oxidoreductase (EC 1.1.1.1), encoded by 47715_._147_._peg_._1348 or 47715_._147_._peg_._1727.
- NAD + cis-3-Chloro-2-propene-1-ol <-> NADH + H+ + cis-3-Chloroallyl aldehyde in the cytosol. cis-3-Chloro-2-propene-1-ol:NAD+ oxidoreductase (EC 1.1.1.1), encoded by 47715_._147_._peg_._1348 or 47715_._147_._peg_._1727.
- H2O + Dichloromethane <-> Formaldehyde + 2 H+ + 2 Cl- in the cytosol. dichloromethane chloride-lyase (adding H2O; chloride-hydrolysing; formaldehyde-forming) (EC 4.5.1.3), encoded by 47715_._147_._peg_._1009.

Genes: 47715_._147_._peg_._1348, 47715_._147_._peg_._1727, 47715_._147_._peg_._1009